One subsystem of iGbb08 (igorshribeiro/dissertacao-ufma), a genome-scale metabolic model of an organism or community that the file does not name: 10 reactions and 58 genes.
The model file names no subsystems; reactions are grouped by the subsystem or pathway that their identifiers have in BiGG, VMH, KEGG or MetaCyc, so a group may be only a fragment of its pathway.

1. Mehler reaction, EC 1.6.3.2
   H+ + NADPH + 0.5 O2 → H2O + NADP+  (cytosol)
   Genes: MBL1209485_1 or MBL1209570_1

2. Succinate dehydrogenase (periplasm)
   Succinate [cytosol] + Plastoquinone [periplasm] → Fumarate [cytosol] + Plastoquinol [periplasm]
   Genes: MBL1208999_1 and MBL1211573_1

3. Cytochrome b6/f complex
   2 H+ [cytosol] + 2 Ferricytochrome c6 [thylakoid] + Plastoquinol [thylakoid] → 4 H+ [thylakoid] + 2 Ferrocytochrome c6 [thylakoid] + Plastoquinone [thylakoid]
   Genes: MBL1208932_1 and MBL1208933_1 and MBL1209525_1 and MBL1209578_1 and MBL1209667_1 and MBL1209669_1 and MBL1209827_1 and MBL1209829_1 and MBL1209998_1 and MBL1210174_1 and MBL1210272_1 and MBL1210273_1 and MBL1210274_1 and MBL1210884_1 and MBL1211403_1 and MBL1211410_1 and MBL1211411_1 and MBL1211490_1 and MBL1211608_1

4. Cytochrome c oxidase, synechocystis (2 protons)
   4 H+ [cytosol] + 2 Ferrocytochrome c6 [thylakoid] + 0.5 O2 [thylakoid] → 2 H+ [thylakoid] + 2 Ferricytochrome c6 [thylakoid] + H2O [thylakoid]
   Genes: MBL1208990_1 and MBL1208991_1 and MBL1208992_1

5. Photosystem I (ferrocytochrome)
   2 Ferrocytochrome c6 [thylakoid] + 2 Oxidized ferredoxin [cytosol] + 2 Photon [cytosol] → 2 Reduced ferredoxin [cytosol] + 2 Ferricytochrome c6 [thylakoid]
   Genes: MBL1208977_1 and MBL1209894_1 and MBL1209895_1 and MBL1209908_1 and MBL1209942_1 and MBL1210339_1 and MBL1210381_1 and MBL1211140_1 and MBL1211141_1

6. Ferredoxin---NADP+ reductase, EC 1.18.1.2
   H+ + NADP+ + 2 Reduced ferredoxin ⇌ NADPH + 2 Oxidized ferredoxin  (cytosol)
   Genes: MBL1209466_1 and MBL1211483_1 and MBL1211484_1

7. Photosystem I (plastocyanin)
   2 Plastocyanin(Cu+) [thylakoid] + 2 Oxidized ferredoxin [cytosol] + 2 Photon [cytosol] → 2 Reduced ferredoxin [cytosol] + 2 Plastocyanin(Cu2+) [thylakoid]
   Genes: MBL1208977_1 and MBL1209894_1 and MBL1209895_1 and MBL1209908_1 and MBL1209942_1 and MBL1210339_1 and MBL1210381_1 and MBL1211140_1 and MBL1211141_1

8. Cytochrome b6/f complex
   2 H+ [cytosol] + Plastoquinol [thylakoid] + 2 Plastocyanin(Cu2+) [thylakoid] → 4 H+ [thylakoid] + Plastoquinone [thylakoid] + 2 Plastocyanin(Cu+) [thylakoid]
   Genes: MBL1208932_1 and MBL1208933_1 and MBL1209525_1 and MBL1209578_1 and MBL1209667_1 and MBL1209669_1 and MBL1209827_1 and MBL1209829_1 and MBL1209998_1 and MBL1210174_1 and MBL1210272_1 and MBL1210273_1 and MBL1210274_1 and MBL1210884_1 and MBL1211403_1 and MBL1211410_1 and MBL1211411_1 and MBL1211490_1 and MBL1211608_1

9. Cytochrome c oxidase, synechocystis (2 protons)
   4 H+ [cytosol] + 2 Plastocyanin(Cu+) [thylakoid] + 0.5 O2 [thylakoid] → 2 H+ [thylakoid] + 2 Plastocyanin(Cu2+) [thylakoid] + H2O [thylakoid]
   Genes: MBL1208990_1 and MBL1208991_1 and MBL1208992_1

10. Photosystem II
   2 H+ [cytosol] + Plastoquinone [thylakoid] + H2O [thylakoid] + 2 Photon [cytosol] → 2 H+ [thylakoid] + Plastoquinol [thylakoid] + 0.5 O2 [thylakoid]
   Genes: MBL1208173_1 and MBL1208216_1 and MBL1208772_1 and MBL1208773_1 and MBL1208774_1 and MBL1208775_1 and MBL1208782_1 and MBL1208851_1 and MBL1209147_1 and MBL1209446_1 and MBL1209697_1 and MBL1210465_1 and MBL1210770_1 and MBL1210923_1 and MBL1210924_1 and MBL1211145_1 and MBL1211230_1 and MBL1211318_1 and MBL1211506_1 and MBL1211704_1

Subsystem: Photosynthesis